Prevotella copri CB7 DSM 18205 (maitevs/proyecto_redes): Pentose and glucuronate interconversions
Organism: Segatella copri DSM 18205
4 reactions and 12 genes.
The model file names no subsystems; reactions are grouped by the subsystem or pathway that their identifiers have in BiGG, VMH, KEGG or MetaCyc, so a group may be only a fragment of its pathway.

1. L-arabinitol:NADP oxidoreductase
   L-arabinitol + NADP+ ⇌ L-arabinose + H+ + NADPH  (cytosol)
   Genes: 537011_5_peg_2006 or 537011_5_peg_2968

2. L-ribulose-5-phosphate 3-epimerase
   L-Ribulose 5-phosphate ⇌ L-Xylulose 5-phosphate  (cytosol)
   Genes: 537011_5_peg_2756 or 537011_5_peg_392

3. Rhamnulokinase
   ATP-energy + L-xylulose ⇌ ADP + H+ + L-Xylulose 1-phosphate  (cytosol)
   Genes: 537011_5_peg_4448 or 537011_5_peg_667

4. UDPglucoseNAD+ oxidoreductase
   H2O + 2 NAD+ + UDPglucose ⇌ 3 H+ + 2 NADH + UDP-D-glucuronate  (cytosol)
   Genes: 537011_5_peg_1050 or (537011_5_peg_1227 and 537011_5_peg_4737) or 537011_5_peg_1274 or 537011_5_peg_3357 or 537011_5_peg_3652

Genes: 537011_5_peg_2006, 537011_5_peg_2968, 537011_5_peg_2756, 537011_5_peg_392, 537011_5_peg_4448, 537011_5_peg_667, 537011_5_peg_1050, 537011_5_peg_1227, 537011_5_peg_4737, 537011_5_peg_1274, 537011_5_peg_3357, 537011_5_peg_3652